One carbon pool by folate - Xanthomonas citri pv. citri MN11
KEGG pathway xcr00670
Organism: Xanthomonas citri pv. citri MN11 (Prokaryotes > Bacteria > other Gammaproteobacteria > Xanthomonas)
Projected from a reference pathway through KEGG orthologs, so not all of it need apply to this organism.
Class: Metabolism > Metabolism of cofactors and vitamins

## C1-unit interconversion, prokaryotes (module M00140, partly present)
1) Tetrahydrofolate <=> 5,10-Methylenetetrahydrofolate. 5,10-Methylenetetrahydrofolate + Glycine + H2O <=> Tetrahydrofolate + L-Serine (R00945, EC 2.1.2.1). Catalysed by glycine hydroxymethyltransferase: J163_00862.
2) 5,10-Methylenetetrahydrofolate <=> 5,10-Methenyltetrahydrofolate. 5,10-Methylenetetrahydrofolate + NADP+ <=> 5,10-Methenyltetrahydrofolate + NADPH (R01220, EC 1.5.1.5). Catalysed by methylenetetrahydrofolate dehydrogenase (NADP+) / methenyltetrahydrofolate cyclohydrolase: J163_02445.
3) 5,10-Methenyltetrahydrofolate <=> 10-Formyltetrahydrofolate. 5,10-Methenyltetrahydrofolate + H2O <=> 10-Formyltetrahydrofolate + H+ (R01655, EC 3.5.4.9). Catalysed by methylenetetrahydrofolate dehydrogenase (NADP+) / methenyltetrahydrofolate cyclohydrolase: J163_02445.
4) 10-Formyltetrahydrofolate <=> Tetrahydrofolate. Reaction R00943. No gene is listed for this step.

## Further reactions
- 5-Methyltetrahydrofolate <=> Tetrahydrofolate. 5-Methyltetrahydrofolate + L-Homocysteine <=> Tetrahydrofolate + L-Methionine (R00946, EC 2.1.1.13). Catalysed by 5-methyltetrahydrofolate--homocysteine methyltransferase: J163_01708, J163_01709.
- Tetrahydrofolate <=> 5,10-Methylenetetrahydrofolate. [Protein]-S8-aminomethyldihydrolipoyllysine + Tetrahydrofolate <=> Dihydrolipoylprotein + 5,10-Methylenetetrahydrofolate + Ammonia (R04125, EC 2.1.2.10). Catalysed by glycine cleavage system T protein (aminomethyltransferase): J163_03222.
- 5,10-Methylenetetrahydrofolate <=> Dihydrofolate. dUMP + 5,10-Methylenetetrahydrofolate <=> Dihydrofolate + dTMP (R02101, EC 2.1.1.45). Catalysed by thymidylate synthase: J163_00965.
- Dihydrofolate <=> Tetrahydrofolate. Tetrahydrofolate + NAD+ <=> Dihydrofolate + NADH + H+ (R00936, EC 1.5.1.3). Catalysed by dihydrofolate reductase: J163_00967.
- Dihydrofolate <=> Tetrahydrofolate. Tetrahydrofolate + NADP+ <=> Dihydrofolate + NADPH + H+ (R00939, EC 1.5.1.3). Catalysed by dihydrofolate reductase: J163_00967.
- 5,10-Methylenetetrahydrofolate => 5-Methyltetrahydrofolate. 5-Methyltetrahydrofolate + NAD+ <=> 5,10-Methylenetetrahydrofolate + NADH + H+ (R07168, EC 1.5.1.54). Catalysed by methylenetetrahydrofolate reductase (NADH): J163_00446, J163_00912.
- 5,10-Methenyltetrahydrofolate => Folinic acid. Folinic acid <=> 5,10-Methenyltetrahydrofolate + H2O (R02300, EC 2.1.2.10). Catalysed by glycine cleavage system T protein (aminomethyltransferase): J163_03222.
- Folinic acid => 5,10-Methenyltetrahydrofolate. ATP + Folinic acid + H+ <=> ADP + Orthophosphate + 5,10-Methenyltetrahydrofolate (R02301, EC 6.3.3.2). Catalysed by 5-formyltetrahydrofolate cyclo-ligase: J163_03570.
- 5,10-Methenyltetrahydrofolate => Tetrahydrofolate. 5'-Phosphoribosylglycinamide + 5,10-Methenyltetrahydrofolate + H2O <=> 5'-Phosphoribosyl-N-formylglycinamide + Tetrahydrofolate (R04326, EC 2.1.2.2). Catalysed by phosphoribosylglycinamide formyltransferase 1: J163_03121.
- 10-Formyltetrahydrofolate => Tetrahydrofolate. 10-Formyltetrahydrofolate + H2O <=> Formate + Tetrahydrofolate (R00944, EC 3.5.1.10). Catalysed by formyltetrahydrofolate deformylase: J163_00439.
- 10-Formyltetrahydrofolate => Tetrahydrofolate. L-Methionyl-tRNA + 10-Formyltetrahydrofolate <=> Tetrahydrofolate + N-Formylmethionyl-tRNA (R03940, EC 2.1.2.9). Catalysed by methionyl-tRNA formyltransferase: J163_03950.
- 10-Formyltetrahydrofolate <=> Tetrahydrofolate. 10-Formyltetrahydrofolate + 5'-Phosphoribosylglycinamide <=> Tetrahydrofolate + 5'-Phosphoribosyl-N-formylglycinamide (R04325, EC 2.1.2.2). Catalysed by phosphoribosylglycinamide formyltransferase 1: J163_03121.
- 10-Formyltetrahydrofolate <=> Tetrahydrofolate. 10-Formyltetrahydrofolate + 1-(5'-Phosphoribosyl)-5-amino-4-imidazolecarboxamide <=> Tetrahydrofolate + 1-(5'-Phosphoribosyl)-5-formamido-4-imidazolecarboxamide (R04560, EC 2.1.2.3). Catalysed by phosphoribosylaminoimidazolecarboxamide formyltransferase / IMP cyclohydrolase: J163_00630.
- Folate => Tetrahydrofolate. Tetrahydrofolate + 2 NAD+ <=> Folate + 2 NADH + 2 H+ (R00937, EC 1.5.1.3). Catalysed by dihydrofolate reductase: J163_00967.
- Folate => Tetrahydrofolate. Tetrahydrofolate + 2 NADP+ <=> Folate + 2 NADPH + 2 H+ (R00940, EC 1.5.1.3). Catalysed by dihydrofolate reductase: J163_00967.
- Folate <=> Dihydrofolate. Dihydrofolate + NAD+ <=> Folate + NADH + H+ (R02235, EC 1.5.1.3). Catalysed by dihydrofolate reductase: J163_00967.
- Folate <=> Dihydrofolate. Dihydrofolate + NADP+ <=> Folate + NADPH + H+ (R02236, EC 1.5.1.3). Catalysed by dihydrofolate reductase: J163_00967.

## Modules complete in this genome
- Tetrahydrofolate biosynthesis, GTP => THF (M00126)
- Methionine degradation (M00035)
- Cysteine biosynthesis, homocysteine + serine => cysteine (M00338)
- Betaine biosynthesis, choline => betaine (M00555)
- Glycine cleavage system (M00621)
